Pathway: Metabolic pathways - Pectobacterium atrosepticum SCRI1043 (part 3 of 9)
KEGG pathway eca01100
Organism: Pectobacterium atrosepticum SCRI1043 (Prokaryotes > Bacteria > Enterobacteria > Pectobacterium)
Derived from the reference map by orthology, which does not show that the pathway is active here.

[Riboflavin biosynthesis, plants and bacteria, GTP => riboflavin/FMN/FAD (module M00125, complete in this genome)]
4) 5-Amino-6-(5'-phospho-D-ribitylamino)uracil <=> 5-Amino-6-(1-D-ribitylamino)uracil. 5-Amino-6-(5'-phospho-D-ribitylamino)uracil + H2O <=> 5-Amino-6-(1-D-ribitylamino)uracil + Orthophosphate (R07280, EC 3.1.3.104). Catalysed by FMN hydrolase / 5-amino-6-(5-phospho-D-ribitylamino)uracil phosphatase: ECA4180.
5) New starting compound: D-Ribulose 5-phosphate <=> L-3,4-Dihydroxybutan-2-one 4-phosphate. D-Ribulose 5-phosphate <=> L-3,4-Dihydroxybutan-2-one 4-phosphate + Formate (R07281, EC 4.1.99.12). Catalysed by 3,4-dihydroxy 2-butanone 4-phosphate synthase: ribB (ECA0899).
6) 5-Amino-6-(1-D-ribitylamino)uracil + L-3,4-Dihydroxybutan-2-one 4-phosphate <=> 6,7-Dimethyl-8-(D-ribityl)lumazine. 5-Amino-6-(1-D-ribitylamino)uracil + L-3,4-Dihydroxybutan-2-one 4-phosphate <=> 6,7-Dimethyl-8-(D-ribityl)lumazine + 2 H2O + Orthophosphate (R04457, EC 2.5.1.78). Catalysed by 6,7-dimethyl-8-ribityllumazine synthase: ribH (ECA1127).
7) 6,7-Dimethyl-8-(D-ribityl)lumazine <=> Riboflavin. 2 6,7-Dimethyl-8-(D-ribityl)lumazine <=> Riboflavin + 5-Amino-6-(1-D-ribitylamino)uracil (R00066, EC 2.5.1.9). Catalysed by riboflavin synthase: ECA1923.
8) Riboflavin <=> FMN. ATP + Riboflavin <=> ADP + FMN (R00549, EC 2.7.1.26). Catalysed by riboflavin kinase / FMN adenylyltransferase: ribF (ECA3877).
9) FMN <=> FAD. ATP + FMN <=> Diphosphate + FAD (R00161, EC 2.7.7.2). Catalysed by riboflavin kinase / FMN adenylyltransferase: ribF.

[Menaquinone biosynthesis, chorismate (+ polyprenyl-PP) => menaquinol (module M00116, complete in this genome)]
1) Chorismate <=> Isochorismate (R01717, EC 5.4.4.2). Catalysed by isochorismate synthase: entC (ECA0477); menaquinone-specific isochorismate synthase: menF (ECA1210).
2) Isochorismate <=> 2-Succinyl-5-enolpyruvyl-6-hydroxy-3-cyclohexene-1-carboxylate. Isochorismate + 2-Oxoglutarate <=> 2-Succinyl-5-enolpyruvyl-6-hydroxy-3-cyclohexene-1-carboxylate + CO2 (R08165, EC 2.2.1.9). Catalysed by 2-succinyl-5-enolpyruvyl-6-hydroxy-3-cyclohexene-1-carboxylate synthase: menD (ECA1211).
3) 2-Succinyl-5-enolpyruvyl-6-hydroxy-3-cyclohexene-1-carboxylate <=> (1R,6R)-6-Hydroxy-2-succinylcyclohexa-2,4-diene-1-carboxylate. 2-Succinyl-5-enolpyruvyl-6-hydroxy-3-cyclohexene-1-carboxylate <=> (1R,6R)-6-Hydroxy-2-succinylcyclohexa-2,4-diene-1-carboxylate + Pyruvate (R08166, EC 4.2.99.20). Catalysed by 2-succinyl-6-hydroxy-2,4-cyclohexadiene-1-carboxylate synthase: ECA1212.
4) (1R,6R)-6-Hydroxy-2-succinylcyclohexa-2,4-diene-1-carboxylate <=> 2-Succinylbenzoate. 2-Succinylbenzoate + H2O <=> (1R,6R)-6-Hydroxy-2-succinylcyclohexa-2,4-diene-1-carboxylate (R04031, EC 4.2.1.113). Catalysed by o-succinylbenzoate synthase: menC (ECA1214), ECA2065.
5) 2-Succinylbenzoate <=> 2-Succinylbenzoyl-CoA. ATP + 2-Succinylbenzoate + CoA <=> AMP + Diphosphate + 2-Succinylbenzoyl-CoA (R04030, EC 6.2.1.26). Catalysed by o-succinylbenzoate---CoA ligase: menE (ECA1215).
6) 2-Succinylbenzoyl-CoA <=> 1,4-Dihydroxy-2-naphthoyl-CoA. 2-Succinylbenzoyl-CoA <=> 1,4-Dihydroxy-2-naphthoyl-CoA + H2O (R07263, EC 4.1.3.36). Catalysed by naphthoate synthase: menB (ECA1213).
7) 1,4-Dihydroxy-2-naphthoyl-CoA <=> 1,4-Dihydroxy-2-naphthoate. 1,4-Dihydroxy-2-naphthoyl-CoA + H2O <=> 1,4-Dihydroxy-2-naphthoate + CoA (R07262, EC 3.1.2.28). Catalysed by 1,4-dihydroxy-2-naphthoyl-CoA hydrolase: ECA1857.
8) 1,4-Dihydroxy-2-naphthoate + all-trans-Polyprenyl diphosphate <=> Demethylmenaquinol. all-trans-Polyprenyl diphosphate + 1,4-Dihydroxy-2-naphthoate <=> Demethylmenaquinol + Diphosphate + CO2 (R10757, EC 2.5.1.74). Catalysed by 1,4-dihydroxy-2-naphthoate polyprenyltransferase: menA (ECA4263).
9) Demethylmenaquinol <=> Menaquinol. Demethylmenaquinol + S-Adenosyl-L-methionine <=> Menaquinol + S-Adenosyl-L-homocysteine (R09736, EC 2.1.1.163). Catalysed by demethylmenaquinone methyltransferase / 2-methoxy-6-polyprenyl-1,4-benzoquinol methylase: ubiE (ECA0196).

[Ubiquinone biosynthesis, prokaryotes, chorismate (+ polyprenyl-PP) => ubiquinol (module M00117, complete in this genome)]
1) Chorismate <=> 4-Hydroxybenzoate. 4-Hydroxybenzoate + Pyruvate <=> Chorismate (R01302, EC 4.1.3.40). Catalysed by chorismate lyase: ubiC (ECA0626).
2) 4-Hydroxybenzoate + all-trans-Polyprenyl diphosphate <=> 4-Hydroxy-3-polyprenylbenzoate. all-trans-Polyprenyl diphosphate + 4-Hydroxybenzoate <=> 4-Hydroxy-3-polyprenylbenzoate + Diphosphate (R05000, EC 2.5.1.39). Catalysed by 4-hydroxybenzoate polyprenyltransferase: ubiA (ECA0627).
3) 4-Hydroxy-3-polyprenylbenzoate <=> 2-Polyprenylphenol. 2-Polyprenylphenol + CO2 <=> 4-Hydroxy-3-polyprenylbenzoate (R04985, EC 4.1.1.98). Catalysed by 4-hydroxy-3-polyprenylbenzoate decarboxylase: ubiD (ECA0205); flavin prenyltransferase: ubiX (ECA3051).
4) 2-Polyprenylphenol <=> 2-Polyprenyl-6-hydroxyphenol. 2-Polyprenylphenol + NADPH + H+ + Oxygen <=> 2-Polyprenyl-6-hydroxyphenol + NADP+ + H2O (R08768, EC 1.14.13.240). Catalysed by 2-polyprenylphenol 6-hydroxylase: visC (ECA0457).
5) 2-Polyprenyl-6-hydroxyphenol <=> 2-Polyprenyl-6-methoxyphenol. 2-Polyprenyl-6-hydroxyphenol + S-Adenosyl-L-methionine <=> 2-Polyprenyl-6-methoxyphenol + S-Adenosyl-L-homocysteine (R08769, EC 2.1.1.222). Catalysed by 2-polyprenyl-6-hydroxyphenyl methylase / 3-demethylubiquinone-9 3-methyltransferase: ubiG (ECA1200).
6) 2-Polyprenyl-6-methoxyphenol <=> 2-Methoxy-6-all-trans-polyprenyl-1,4-benzoquinol. 2-Polyprenyl-6-methoxyphenol + Oxygen <=> 2-Methoxy-6-all-trans-polyprenyl-1,4-benzoquinol + H2O (R12658, EC 1.14.13.-). Catalysed by 2-octaprenyl-6-methoxyphenol hydroxylase: visB (ECA0458).
7) 2-Methoxy-6-all-trans-polyprenyl-1,4-benzoquinol <=> 5-Methoxy-2-methyl-3-(all-trans-polyprenyl)benzene-1,4-diol. S-Adenosyl-L-methionine + 2-Methoxy-6-all-trans-polyprenyl-1,4-benzoquinol <=> S-Adenosyl-L-homocysteine + 5-Methoxy-2-methyl-3-(all-trans-polyprenyl)benzene-1,4-diol (R09737, EC 2.1.1.201). Catalysed by demethylmenaquinone methyltransferase / 2-methoxy-6-polyprenyl-1,4-benzoquinol methylase: ubiE.
8) 5-Methoxy-2-methyl-3-(all-trans-polyprenyl)benzene-1,4-diol <=> 3-Demethylubiquinol. 5-Methoxy-2-methyl-3-(all-trans-polyprenyl)benzene-1,4-diol + Reduced acceptor + Oxygen <=> 3-Demethylubiquinol + Acceptor + H2O (R12067, EC 1.14.99.60). Catalysed by 3-demethoxyubiquinol 3-hydroxylase: ubiF (ECA1320).
9) 3-Demethylubiquinol <=> Ubiquinol. S-Adenosyl-L-methionine + 3-Demethylubiquinol <=> S-Adenosyl-L-homocysteine + Ubiquinol (R12657, EC 2.1.1.64). Catalysed by 2-polyprenyl-6-hydroxyphenyl methylase / 3-demethylubiquinone-9 3-methyltransferase: ubiG.

[C5 isoprenoid biosynthesis, non-mevalonate pathway (module M00096, complete in this genome)]
1) D-Glyceraldehyde 3-phosphate + Pyruvate <=> 1-Deoxy-D-xylulose 5-phosphate. Pyruvate + D-Glyceraldehyde 3-phosphate <=> 1-Deoxy-D-xylulose 5-phosphate + CO2 (R05636, EC 2.2.1.7). Catalysed by 1-deoxy-D-xylulose-5-phosphate synthase: dxs (ECA1131).
2) 1-Deoxy-D-xylulose 5-phosphate <=> 2-C-Methyl-D-erythritol 4-phosphate. 2-C-Methyl-D-erythritol 4-phosphate + NADP+ <=> 1-Deoxy-D-xylulose 5-phosphate + NADPH + H+ (R05688, EC 1.1.1.267). Catalysed by 1-deoxy-D-xylulose-5-phosphate reductoisomerase: dxr (ECA1035).
3) 2-C-Methyl-D-erythritol 4-phosphate <=> 4-(Cytidine 5'-diphospho)-2-C-methyl-D-erythritol. 2-C-Methyl-D-erythritol 4-phosphate + CTP <=> 4-(Cytidine 5'-diphospho)-2-C-methyl-D-erythritol + Diphosphate (R05633, EC 2.7.7.60). Catalysed by 2-C-methyl-D-erythritol 4-phosphate cytidylyltransferase: ispD (ECA3535).
4) 4-(Cytidine 5'-diphospho)-2-C-methyl-D-erythritol <=> 2-Phospho-4-(cytidine 5'-diphospho)-2-C-methyl-D-erythritol. 4-(Cytidine 5'-diphospho)-2-C-methyl-D-erythritol + ATP <=> 2-Phospho-4-(cytidine 5'-diphospho)-2-C-methyl-D-erythritol + ADP (R05634, EC 2.7.1.148). Catalysed by 4-diphosphocytidyl-2-C-methyl-D-erythritol kinase: ispE (ECA2187).
5) 2-Phospho-4-(cytidine 5'-diphospho)-2-C-methyl-D-erythritol <=> 2-C-Methyl-D-erythritol 2,4-cyclodiphosphate. 2-Phospho-4-(cytidine 5'-diphospho)-2-C-methyl-D-erythritol <=> 2-C-Methyl-D-erythritol 2,4-cyclodiphosphate + CMP (R05637, EC 4.6.1.12). Catalysed by 2-C-methyl-D-erythritol 2,4-cyclodiphosphate synthase: ispF (ECA3534).
6) 2-C-Methyl-D-erythritol 2,4-cyclodiphosphate <=> 1-Hydroxy-2-methyl-2-butenyl 4-diphosphate. 2-C-Methyl-D-erythritol 2,4-cyclodiphosphate + 2 Reduced ferredoxin <=> 1-Hydroxy-2-methyl-2-butenyl 4-diphosphate + H2O + 2 Oxidized ferredoxin (R08689, EC 1.17.7.1). Catalysed by (E)-4-hydroxy-3-methylbut-2-enyl-diphosphate synthase: ispG (ECA3220). Alternatively: 1-Hydroxy-2-methyl-2-butenyl 4-diphosphate + H2O + Oxidized flavodoxin <=> 2-C-Methyl-D-erythritol 2,4-cyclodiphosphate + Reduced flavodoxin (R10859, EC 1.17.7.3). Catalysed by (E)-4-hydroxy-3-methylbut-2-enyl-diphosphate synthase: ispG.
7) 1-Hydroxy-2-methyl-2-butenyl 4-diphosphate <=> Isopentenyl diphosphate. 1-Hydroxy-2-methyl-2-butenyl 4-diphosphate + 2 Reduced ferredoxin + 2 H+ <=> Isopentenyl diphosphate + 2 Oxidized ferredoxin + H2O (R05884, EC 1.17.7.4). Catalysed by 4-hydroxy-3-methylbut-2-en-1-yl diphosphate reductase: ispH (ECA3873).
8) Isopentenyl diphosphate <=> Dimethylallyl diphosphate (R01123, EC 5.3.3.2). Catalysed by isopentenyl-diphosphate Delta-isomerase: ECA2789.

[Thiamine biosynthesis, prokaryotes, AIR (+ DXP/tyrosine) => TMP/TPP (module M00127, complete in this genome)]
1) Sulfur-carrier protein <=> Adenylyl-[sulfur-carrier protein]. Sulfur-carrier protein + ATP <=> Adenylyl-[sulfur-carrier protein] + Diphosphate (R07459, EC 2.7.7.73). Catalysed by sulfur carrier protein ThiS adenylyltransferase: thiF (ECA0230).
2) Adenylyl-[sulfur-carrier protein] <=> Thiocarboxy-[sulfur-carrier protein]. [Enzyme]-S-sulfanylcysteine + Adenylyl-[sulfur-carrier protein] + Reduced acceptor <=> AMP + Thiocarboxy-[sulfur-carrier protein] + [Enzyme]-cysteine + Acceptor (R07461, EC 2.8.1.4). Catalysed by tRNA uracil 4-sulfurtransferase: thiI (ECA1134).
3) New starting compound: L-Tyrosine <=> Iminoglycine. L-Tyrosine + S-Adenosyl-L-methionine + Reduced acceptor <=> Iminoglycine + 4-Cresol + 5'-Deoxyadenosine + L-Methionine + Acceptor (R10246, EC 4.1.99.19). Catalysed by 2-iminoacetate synthase: thiH (ECA0228).
4) 1-Deoxy-D-xylulose 5-phosphate + Iminoglycine + Thiocarboxy-[sulfur-carrier protein] <=> 2-[(2R,5Z)-2-Carboxy-4-methylthiazol-5(2H)-ylidene]ethyl phosphate. 1-Deoxy-D-xylulose 5-phosphate + Iminoglycine + Thiocarboxy-[sulfur-carrier protein] <=> 2-[(2R,5Z)-2-Carboxy-4-methylthiazol-5(2H)-ylidene]ethyl phosphate + Sulfur-carrier protein + 2 H2O (R10247, EC 2.8.1.10). Catalysed by thiazole synthase: thiG (ECA0229).
5) 2-[(2R,5Z)-2-Carboxy-4-methylthiazol-5(2H)-ylidene]ethyl phosphate <=> 2-(2-Carboxy-4-methylthiazol-5-yl)ethyl phosphate. Reaction R09977. No gene is listed for this step.
6) New starting compound: Aminoimidazole ribotide <=> 4-Amino-2-methyl-5-(phosphooxymethyl)pyrimidine. Aminoimidazole ribotide + S-Adenosyl-L-methionine <=> 4-Amino-2-methyl-5-(phosphooxymethyl)pyrimidine + 5'-Deoxyadenosine + L-Methionine + Formate + CO (R03472, EC 4.1.99.17). Catalysed by phosphomethylpyrimidine synthase: thiC (ECA0232).
7) 4-Amino-2-methyl-5-(phosphooxymethyl)pyrimidine <=> 4-Amino-5-hydroxymethyl-2-methylpyrimidine diphosphate. ATP + 4-Amino-2-methyl-5-(phosphooxymethyl)pyrimidine <=> ADP + 4-Amino-5-hydroxymethyl-2-methylpyrimidine diphosphate (R04509, EC 2.7.4.7). Catalysed by hydroxymethylpyrimidine/phosphomethylpyrimidine kinase: thiD (ECA3196).
8) 4-Amino-5-hydroxymethyl-2-methylpyrimidine diphosphate + 2-(2-Carboxy-4-methylthiazol-5-yl)ethyl phosphate <=> Thiamin monophosphate. 4-Amino-5-hydroxymethyl-2-methylpyrimidine diphosphate + 2-(2-Carboxy-4-methylthiazol-5-yl)ethyl phosphate <=> Thiamin monophosphate + Diphosphate + CO2 (R10712, EC 2.5.1.3). Catalysed by thiamine-phosphate pyrophosphorylase: thiE (ECA0231).
9) Thiamin monophosphate <=> Thiamin diphosphate. ATP + Thiamin monophosphate <=> ADP + Thiamin diphosphate (R00617, EC 2.7.4.16). Catalysed by thiamine-monophosphate kinase: thiL (ECA1129).

[Deoxyribonucleotide biosynthesis, ADP/GDP/CDP/UDP => dATP/dGTP/dCTP/dUTP (module M00053, complete in this genome)]
1) ADP <=> dADP. dADP + Thioredoxin disulfide + H2O <=> Thioredoxin + ADP (R02017, EC 1.17.4.1). Catalysed by ribonucleoside-diphosphate reductase alpha chain: nrdA (ECA1199), nrdE (ECA3337); ribonucleoside-diphosphate reductase beta chain: nrdB (ECA1198), nrdF (ECA3338).
2) dADP <=> dATP. ATP + dADP <=> ADP + dATP (R01137, EC 2.7.4.6). Catalysed by nucleoside-diphosphate kinase: ndk (ECA3224).
3) New starting compound: GDP <=> dGDP. dGDP + Thioredoxin disulfide + H2O <=> GDP + Thioredoxin (R02019, EC 1.17.4.1). Catalysed by ribonucleoside-diphosphate reductase alpha chain: nrdA, nrdE; ribonucleoside-diphosphate reductase beta chain: nrdB, nrdF.
4) dGDP <=> dGTP. ATP + dGDP <=> ADP + dGTP (R01857, EC 2.7.4.6). Catalysed by nucleoside-diphosphate kinase: ndk.
5) New starting compound: CDP <=> dCDP. dCDP + Thioredoxin disulfide + H2O <=> Thioredoxin + CDP (R02024, EC 1.17.4.1). Catalysed by ribonucleoside-diphosphate reductase alpha chain: nrdA, nrdE; ribonucleoside-diphosphate reductase beta chain: nrdB, nrdF.
6) dCDP <=> dCTP. ATP + dCDP <=> ADP + dCTP (R02326, EC 2.7.4.6). Catalysed by nucleoside-diphosphate kinase: ndk.
7) New starting compound: UDP <=> dUDP. dUDP + Thioredoxin disulfide + H2O <=> Thioredoxin + UDP (R02018, EC 1.17.4.1). Catalysed by ribonucleoside-diphosphate reductase alpha chain: nrdA, nrdE; ribonucleoside-diphosphate reductase beta chain: nrdB, nrdF.
8) dUDP <=> dUTP. ATP + dUDP <=> ADP + dUTP (R02331, EC 2.7.4.6). Catalysed by nucleoside-diphosphate kinase: ndk.

[Gluconeogenesis, oxaloacetate => fructose-6P (module M00003, complete in this genome)]
1) Oxaloacetate <=> Phosphoenolpyruvate. ATP + Oxaloacetate <=> ADP + Phosphoenolpyruvate + CO2 (R00341, EC 4.1.1.49). Catalysed by phosphoenolpyruvate carboxykinase (ATP): pckA (ECA4106).
2) Phosphoenolpyruvate <=> 2-Phospho-D-glycerate. Reaction R00658 (eno), as in step 9 of module M00001.
3) 2-Phospho-D-glycerate <=> 3-Phospho-D-glycerate. Reaction R01518 (gpmA, gpmB), as in step 8 of module M00001.
4) 3-Phospho-D-glycerate <=> 3-Phospho-D-glyceroyl phosphate. Reaction R01512 (pgk), as in step 7 of module M00001.
5) 3-Phospho-D-glyceroyl phosphate <=> D-Glyceraldehyde 3-phosphate. Reaction R01061 (gapA), as in step 6 of module M00001.
6) D-Glyceraldehyde 3-phosphate <=> Glycerone phosphate. Reaction R01015 (tpiA), as in step 5 of module M00001.
7) Glycerone phosphate + D-Glyceraldehyde 3-phosphate <=> D-Fructose 1,6-bisphosphate. Reaction R01068 (ECA0338, ECA0339, fbaA), as in step 4 of module M00001.
8) D-Fructose 1,6-bisphosphate <=> D-Fructose 6-phosphate. D-Fructose 1,6-bisphosphate + H2O <=> D-Fructose 6-phosphate + Orthophosphate (R00762, EC 3.1.3.11). Catalysed by fructose-1,6-bisphosphatase II: glpX (ECA4268); fructose-1,6-bisphosphatase I: fbp (ECA3927).

[Siroheme biosynthesis, glutamyl-tRNA => siroheme (module M00846, complete in this genome)]
1) L-Glutamyl-tRNA(Glu) <=> (S)-4-Amino-5-oxopentanoate. Reaction R04109 (hemA), as in step 2 of module M00121.
2) (S)-4-Amino-5-oxopentanoate <=> 5-Aminolevulinate. Reaction R02272 (hemL), as in step 3 of module M00121.
3) 5-Aminolevulinate <=> Porphobilinogen. Reaction R00036 (hemB), as in step 4 of module M00121.
4) Porphobilinogen <=> Hydroxymethylbilane. Reaction R00084 (hemC), as in step 5 of module M00121.
5) Hydroxymethylbilane <=> Uroporphyrinogen III. Reaction R03165 (hemD), as in step 6 of module M00121.
6) Uroporphyrinogen III <=> Precorrin 2. 2 S-Adenosyl-L-methionine + Uroporphyrinogen III <=> 2 S-Adenosyl-L-homocysteine + Precorrin 2 (R03194, EC 2.1.1.107). Catalysed by uroporphyrin-III C-methyltransferase / precorrin-2 dehydrogenase / sirohydrochlorin ferrochelatase: cysG1 (ECA3544), cysG2 (ECA4081); uroporphyrin-III C-methyltransferase: nirE (ECA2989); uroporphyrin-III C-methyltransferase: hemX (ECA4190).
7) Precorrin 2 <=> Sirohydrochlorin. Precorrin 2 + NAD+ <=> Sirohydrochlorin + NADH + H+ (R03947, EC 1.3.1.76). Catalysed by uroporphyrin-III C-methyltransferase / precorrin-2 dehydrogenase / sirohydrochlorin ferrochelatase: cysG1, cysG2.
8) Sirohydrochlorin <=> Siroheme. Siroheme + 2 H+ <=> Fe2+ + Sirohydrochlorin (R02864, EC 4.99.1.4). Catalysed by uroporphyrin-III C-methyltransferase / precorrin-2 dehydrogenase / sirohydrochlorin ferrochelatase: cysG1, cysG2.

[Ubiquinone biosynthesis, O2-independent, prokaryotes, chorismate (+ polyprenyl-PP) => ubiquinol (module M00989, complete in this genome)]
1) Chorismate <=> 4-Hydroxybenzoate. Reaction R01302 (ubiC), as in step 1 of module M00117.
2) 4-Hydroxybenzoate + all-trans-Polyprenyl diphosphate <=> 4-Hydroxy-3-polyprenylbenzoate. Reaction R05000 (ubiA), as in step 2 of module M00117.
3) 4-Hydroxy-3-polyprenylbenzoate <=> 2-Polyprenylphenol. Reaction R04985 (ubiD, ubiX), as in step 3 of module M00117.
4) 2-Polyprenylphenol <=> 2-Polyprenyl-6-hydroxyphenol. 2-Polyprenylphenol + Prephenate + Acceptor <=> 2-Polyprenyl-6-hydroxyphenol + Phenylpyruvate + CO2 + Reduced acceptor (R13439, EC 1.97.1.15). Catalysed by 2-(all-trans-polyprenyl)phenol 6-hydroxylase (prephenate) UbiU: ECA0722; 2-(all-trans-polyprenyl)phenol 6-hydroxylase (prephenate) UbiV: ECA0721.
5) 2-Polyprenyl-6-hydroxyphenol <=> 2-Polyprenyl-6-methoxyphenol. Reaction R08769 (ubiG), as in step 5 of module M00117.
6) 2-Polyprenyl-6-methoxyphenol <=> 2-Methoxy-6-all-trans-polyprenyl-1,4-benzoquinol. 2-Polyprenyl-6-methoxyphenol + Prephenate + Acceptor <=> 2-Methoxy-6-all-trans-polyprenyl-1,4-benzoquinol + Phenylpyruvate + CO2 + Reduced acceptor (R13440, EC 1.97.1.15). Catalysed by 2-(all-trans-polyprenyl)phenol 6-hydroxylase (prephenate) UbiU: ECA0722; 2-(all-trans-polyprenyl)phenol 6-hydroxylase (prephenate) UbiV: ECA0721.
7) 2-Methoxy-6-all-trans-polyprenyl-1,4-benzoquinol <=> 5-Methoxy-2-methyl-3-(all-trans-polyprenyl)benzene-1,4-diol. Reaction R09737 (ubiE), as in step 7 of module M00117.
8) 5-Methoxy-2-methyl-3-(all-trans-polyprenyl)benzene-1,4-diol <=> 3-Demethylubiquinol. 5-Methoxy-2-methyl-3-(all-trans-polyprenyl)benzene-1,4-diol + Prephenate + Acceptor <=> 3-Demethylubiquinol + Phenylpyruvate + CO2 + Reduced acceptor (R13441, EC 1.97.1.15). Catalysed by 2-(all-trans-polyprenyl)phenol 6-hydroxylase (prephenate) UbiU: ECA0722; 2-(all-trans-polyprenyl)phenol 6-hydroxylase (prephenate) UbiV: ECA0721.
9) 3-Demethylubiquinol <=> Ubiquinol. Reaction R12657 (ubiG), as in step 9 of module M00117.

[PreQ1 biosynthesis, GTP => 7-Aminomethyl-7-deazaguanine (module M00988, complete in this genome)]
1) GTP <=> Formamidopyrimidine nucleoside triphosphate. Reaction R00428 (folE), as in step 1 of module M00126.
2) Formamidopyrimidine nucleoside triphosphate <=> 2,5-Diaminopyrimidine nucleoside triphosphate. Reaction R05046 (folE), as in step 2 of module M00126.
3) 2,5-Diaminopyrimidine nucleoside triphosphate <=> 2,5-Diamino-6-(5'-triphosphoryl-3',4'-trihydroxy-2'-oxopentyl)-amino-4-oxopyrimidine. Reaction R05048 (folE), as in step 3 of module M00126.
4) 2,5-Diamino-6-(5'-triphosphoryl-3',4'-trihydroxy-2'-oxopentyl)-amino-4-oxopyrimidine <=> 7,8-Dihydroneopterin 3'-triphosphate. Reaction R04639 (folE), as in step 4 of module M00126.
5) 7,8-Dihydroneopterin 3'-triphosphate <=> 6-Carboxy-5,6,7,8-tetrahydropterin. 7,8-Dihydroneopterin 3'-triphosphate + H2O <=> 6-Carboxy-5,6,7,8-tetrahydropterin + Acetaldehyde + Triphosphate (R09959, EC 4.1.2.50). Catalysed by 6-pyruvoyltetrahydropterin/6-carboxytetrahydropterin synthase: ECA3553.
6) 6-Carboxy-5,6,7,8-tetrahydropterin <=> 7-Carboxy-7-carbaguanine. 6-Carboxy-5,6,7,8-tetrahydropterin <=> 7-Carboxy-7-carbaguanine + Ammonia (R10002, EC 4.3.99.3). Catalysed by 7-carboxy-7-deazaguanine synthase: ECA3554.
7) 7-Carboxy-7-carbaguanine <=> 7-Cyano-7-carbaguanine. 2 ATP + Ammonia + 7-Carboxy-7-carbaguanine <=> 2 AMP + 2 Diphosphate + 7-Cyano-7-carbaguanine (R09978, EC 6.3.4.20). Catalysed by 7-cyano-7-deazaguanine synthase: ECA1155.
8) 7-Cyano-7-carbaguanine <=> 7-Aminomethyl-7-carbaguanine. 7-Aminomethyl-7-carbaguanine + 2 NADP+ <=> 7-Cyano-7-carbaguanine + 2 NADPH + 2 H+ (R07605, EC 1.7.1.13). Catalysed by 7-cyano-7-deazaguanine reductase: ECA1020.

[Shikimate pathway, phosphoenolpyruvate + erythrose-4P => chorismate (module M00022, complete in this genome)]
1) Phosphoenolpyruvate + D-Erythrose 4-phosphate <=> 2-Dehydro-3-deoxy-D-arabino-heptonate 7-phosphate. Phosphoenolpyruvate + D-Erythrose 4-phosphate + H2O <=> 2-Dehydro-3-deoxy-D-arabino-heptonate 7-phosphate + Orthophosphate (R01826, EC 2.5.1.54). Catalysed by 3-deoxy-7-phosphoheptulonate synthase: aroG (ECA1381), aroH (ECA1851), aroF (ECA3352).
2) 2-Dehydro-3-deoxy-D-arabino-heptonate 7-phosphate <=> 3-Dehydroquinate. 2-Dehydro-3-deoxy-D-arabino-heptonate 7-phosphate <=> 3-Dehydroquinate + Orthophosphate (R03083, EC 4.2.3.4). Catalysed by 3-dehydroquinate synthase: aroB (ECA4092).
3) 3-Dehydroquinate <=> 3-Dehydroshikimate. 3-Dehydroquinate <=> 3-Dehydroshikimate + H2O (R03084, EC 4.2.1.10). Catalysed by 3-dehydroquinate dehydratase II: aroQ (ECA0262).
4) 3-Dehydroshikimate <=> Shikimate. Shikimate + NADP+ <=> 3-Dehydroshikimate + NADPH + H+ (R02413, EC 1.1.1.25). Catalysed by shikimate dehydrogenase: aroE (ECA3995).
5) Shikimate <=> Shikimate 3-phosphate. ATP + Shikimate <=> ADP + Shikimate 3-phosphate (R02412, EC 2.7.1.71). Catalysed by shikimate kinase: aroL (ECA1103), aroK (ECA4093).
6) Shikimate 3-phosphate <=> 5-O-(1-Carboxyvinyl)-3-phosphoshikimate. Phosphoenolpyruvate + Shikimate 3-phosphate <=> Orthophosphate + 5-O-(1-Carboxyvinyl)-3-phosphoshikimate (R03460, EC 2.5.1.19). Catalysed by 3-phosphoshikimate 1-carboxyvinyltransferase: aroA (ECA2593).
7) 5-O-(1-Carboxyvinyl)-3-phosphoshikimate <=> Chorismate. 5-O-(1-Carboxyvinyl)-3-phosphoshikimate <=> Chorismate + Orthophosphate (R01714, EC 4.2.3.5). Catalysed by chorismate synthase: aroC (ECA3069).

[Pyridoxal phosphate biosynthesis, erythrose-4P => pyridoxal-P (module M00124, complete in this genome)]
1) D-Erythrose 4-phosphate <=> 4-Phospho-D-erythronate. D-Erythrose 4-phosphate + NAD+ + H2O <=> 4-Phospho-D-erythronate + NADH + H+ (R01825, EC 1.2.1.72). Catalysed by D-erythrose 4-phosphate dehydrogenase: epd (ECA3913).
2) 4-Phospho-D-erythronate <=> 2-Oxo-3-hydroxy-4-phosphobutanoate. 4-Phospho-D-erythronate + NAD+ <=> 2-Oxo-3-hydroxy-4-phosphobutanoate + NADH + H+ (R04210, EC 1.1.1.290). Catalysed by erythronate-4-phosphate dehydrogenase: pdxB (ECA3060).
3) 2-Oxo-3-hydroxy-4-phosphobutanoate <=> O-Phospho-4-hydroxy-L-threonine. O-Phospho-4-hydroxy-L-threonine + 2-Oxoglutarate <=> 2-Oxo-3-hydroxy-4-phosphobutanoate + L-Glutamate (R05085, EC 2.6.1.52). Catalysed by phosphoserine aminotransferase: serC (ECA2594).
4) O-Phospho-4-hydroxy-L-threonine <=> 2-Amino-3-oxo-4-phosphonooxybutyrate. O-Phospho-4-hydroxy-L-threonine + NAD+ <=> 2-Amino-3-oxo-4-phosphonooxybutyrate + NADH + H+ (R05681, EC 1.1.1.262). Catalysed by 4-hydroxythreonine-4-phosphate dehydrogenase: pdxA (ECA3858).
5) 2-Amino-3-oxo-4-phosphonooxybutyrate <=> 3-Amino-2-oxopropyl phosphate. 2-Amino-3-oxo-4-phosphonooxybutyrate <=> 3-Amino-2-oxopropyl phosphate + CO2 (R07406, EC 1.1.1.262). Catalysed by 4-hydroxythreonine-4-phosphate dehydrogenase: pdxA.
6) 3-Amino-2-oxopropyl phosphate <=> Pyridoxine phosphate. 3-Amino-2-oxopropyl phosphate + 1-Deoxy-D-xylulose 5-phosphate <=> Pyridoxine phosphate + Orthophosphate + 2 H2O (R05838, EC 2.6.99.2). Catalysed by pyridoxine 5-phosphate synthase: pdxJ (ECA3275).
7) Pyridoxine phosphate <=> Pyridoxal phosphate. Pyridoxine phosphate + Oxygen <=> Hydrogen peroxide + Pyridoxal phosphate (R00278, EC 1.4.3.5). Catalysed by pyridoxamine 5'-phosphate oxidase: pdxH (ECA1935).

[UDP-MurNAc biosynthesis, Fru-6P => UDP-MurNAc (module M00995, complete in this genome)]
1) D-Fructose 6-phosphate <=> D-Glucosamine 6-phosphate. L-Glutamine + D-Fructose 6-phosphate <=> L-Glutamate + D-Glucosamine 6-phosphate (R00768, EC 2.6.1.16). Catalysed by glutamine---fructose-6-phosphate transaminase (isomerizing): glmS (ECA4508).
2) D-Glucosamine 6-phosphate <=> alpha-D-Glucosamine 1-phosphate. alpha-D-Glucosamine 1-phosphate <=> D-Glucosamine 6-phosphate (R02060, EC 5.4.2.10). Catalysed by phosphoglucosamine mutase: mrsA (ECA0700).
3) alpha-D-Glucosamine 1-phosphate <=> N-Acetyl-alpha-D-glucosamine 1-phosphate. Acetyl-CoA + alpha-D-Glucosamine 1-phosphate <=> CoA + N-Acetyl-alpha-D-glucosamine 1-phosphate (R05332, EC 2.3.1.157). Catalysed by bifunctional UDP-N-acetylglucosamine pyrophosphorylase / glucosamine-1-phosphate N-acetyltransferase: glmU (ECA4509).
4) N-Acetyl-alpha-D-glucosamine 1-phosphate <=> UDP-N-acetyl-alpha-D-glucosamine. UTP + N-Acetyl-alpha-D-glucosamine 1-phosphate <=> Diphosphate + UDP-N-acetyl-alpha-D-glucosamine (R00416, EC 2.7.7.23). Catalysed by bifunctional UDP-N-acetylglucosamine pyrophosphorylase / glucosamine-1-phosphate N-acetyltransferase: glmU.
5) UDP-N-acetyl-alpha-D-glucosamine <=> UDP-N-acetyl-3-(1-carboxyvinyl)-D-glucosamine. Phosphoenolpyruvate + UDP-N-acetyl-alpha-D-glucosamine <=> UDP-N-acetyl-3-(1-carboxyvinyl)-D-glucosamine + Orthophosphate (R00660, EC 2.5.1.7). Catalysed by UDP-N-acetylglucosamine 1-carboxyvinyltransferase: murA (ECA0301).
6) UDP-N-acetyl-3-(1-carboxyvinyl)-D-glucosamine <=> UDP-N-acetylmuramate. UDP-N-acetylmuramate + NAD+ <=> UDP-N-acetyl-3-(1-carboxyvinyl)-D-glucosamine + NADH + H+ (R03191, EC 1.3.1.98). Catalysed by UDP-N-acetylmuramate dehydrogenase: murB (ECA0213). Alternatively: UDP-N-acetylmuramate + NADP+ <=> UDP-N-acetyl-3-(1-carboxyvinyl)-D-glucosamine + NADPH + H+ (R03192, EC 1.3.1.98). Catalysed by UDP-N-acetylmuramate dehydrogenase: murB.

[Tryptophan biosynthesis, chorismate => tryptophan (module M00023, complete in this genome)]
1) Chorismate <=> Anthranilate. Chorismate + Ammonia <=> Anthranilate + Pyruvate + H2O (R00985, EC 4.1.3.27). Catalysed by anthranilate synthase component I: trpE (ECA2296); anthranilate synthase component II: trpG (ECA2297). Alternatively: Chorismate + L-Glutamine <=> Anthranilate + Pyruvate + L-Glutamate (R00986, EC 4.1.3.27). Catalysed by anthranilate synthase component I: trpE; anthranilate synthase component II: trpG.
2) Anthranilate <=> N-(5-Phospho-D-ribosyl)anthranilate. N-(5-Phospho-D-ribosyl)anthranilate + Diphosphate <=> Anthranilate + 5-Phospho-alpha-D-ribose 1-diphosphate (R01073, EC 2.4.2.18). Catalysed by anthranilate phosphoribosyltransferase: trpD (ECA2298).
3) N-(5-Phospho-D-ribosyl)anthranilate <=> 1-(2-Carboxyphenylamino)-1-deoxy-D-ribulose 5-phosphate (R03509, EC 5.3.1.24). Catalysed by indole-3-glycerol phosphate synthase / phosphoribosylanthranilate isomerase: trpC (ECA2299).
4) 1-(2-Carboxyphenylamino)-1-deoxy-D-ribulose 5-phosphate <=> Indoleglycerol phosphate. 1-(2-Carboxyphenylamino)-1-deoxy-D-ribulose 5-phosphate <=> Indoleglycerol phosphate + CO2 + H2O (R03508, EC 4.1.1.48). Catalysed by indole-3-glycerol phosphate synthase / phosphoribosylanthranilate isomerase: trpC.
5) Indoleglycerol phosphate <=> L-Tryptophan. L-Serine + Indoleglycerol phosphate <=> L-Tryptophan + D-Glyceraldehyde 3-phosphate + H2O (R02722, EC 4.2.1.20). Catalysed by tryptophan synthase alpha chain: trpA (ECA2301); tryptophan synthase beta chain: trpB (ECA2300).

[De novo pyrimidine biosynthesis, glutamine (+ PRPP) => UMP (module M00051, complete in this genome)]
1) L-Glutamine <=> Carbamoyl phosphate. 2 ATP + L-Glutamine + HCO3- + H2O <=> 2 ADP + Orthophosphate + L-Glutamate + Carbamoyl phosphate (R00575, EC 6.3.5.5). Catalysed by carbamoyl-phosphate synthase large subunit: carB (ECA3870); carbamoyl-phosphate synthase small subunit: carA (ECA3871).
2) Carbamoyl phosphate <=> N-Carbamoyl-L-aspartate. Carbamoyl phosphate + L-Aspartate <=> Orthophosphate + N-Carbamoyl-L-aspartate (R01397, EC 2.1.3.2). Catalysed by aspartate carbamoyltransferase catalytic subunit: pyrB (ECA0382); aspartate carbamoyltransferase regulatory subunit: pyrI (ECA0381).
3) N-Carbamoyl-L-aspartate <=> (S)-Dihydroorotate. (S)-Dihydroorotate + H2O <=> N-Carbamoyl-L-aspartate (R01993, EC 3.5.2.3). Catalysed by dihydroorotase: pyrC (ECA1787).
4) (S)-Dihydroorotate <=> Orotate. (S)-Dihydroorotate + Quinone <=> Orotate + Hydroquinone (R01868, EC 1.3.5.2). Catalysed by dihydroorotate dehydrogenase: pyrD (ECA2538).
5) Orotate + 5-Phospho-alpha-D-ribose 1-diphosphate <=> Orotidine 5'-phosphate. Orotidine 5'-phosphate + Diphosphate <=> Orotate + 5-Phospho-alpha-D-ribose 1-diphosphate (R01870, EC 2.4.2.10). Catalysed by orotate phosphoribosyltransferase: pyrE (ECA0141).
6) Orotidine 5'-phosphate <=> UMP. Orotidine 5'-phosphate <=> UMP + CO2 (R00965, EC 4.1.1.23). Catalysed by orotidine-5'-phosphate decarboxylase: pyrF (ECA1957).

[Glyoxylate cycle (module M00012, complete in this genome)]
1) Acetyl-CoA + Oxaloacetate <=> Citrate. Reaction R00351 (gltA, ECA4121), as in step 1 of module M00009.
2) Citrate <=> cis-Aconitate. Reaction R01325 (acnA, acnB), as in step 2 of module M00009.
3) cis-Aconitate <=> Isocitrate. Reaction R01900 (acnA, acnB), as in step 2 of module M00009.
4) Isocitrate <=> Glyoxylate. Isocitrate <=> Succinate + Glyoxylate (R00479, EC 4.1.3.1). Catalysed by isocitrate/methylisocitrate lyase: aceA (ECA3990).
